Histidine metabolism - Sinorhizobium meliloti 2011
KEGG pathway smel00340
Organism: Sinorhizobium meliloti 2011 (Prokaryotes > Bacteria > Alphaproteobacteria > Sinorhizobium)
Derived from the reference map by orthology, which does not show that the pathway is active here.
Class: Metabolism > Amino acid metabolism

Histidine biosynthesis, PRPP => histidine (module M00026, complete in this genome)
Step 1: 5-Phospho-alpha-D-ribose 1-diphosphate <=> 1-(5-Phospho-D-ribosyl)-ATP. 1-(5-Phospho-D-ribosyl)-ATP + Diphosphate <=> ATP + 5-Phospho-alpha-D-ribose 1-diphosphate (R01071, EC 2.4.2.17). Catalysed by ATP phosphoribosyltransferase: hisG (SM2011_c00917); ATP phosphoribosyltransferase regulatory subunit: hisZ (SM2011_c00918).
Step 2: 1-(5-Phospho-D-ribosyl)-ATP => Phosphoribosyl-AMP. 1-(5-Phospho-D-ribosyl)-ATP + H2O <=> Phosphoribosyl-AMP + Diphosphate (R04035, EC 3.6.1.31). Catalysed by phosphoribosyl-ATP pyrophosphohydrolase: hisE (SM2011_c02568).
Step 3: Phosphoribosyl-AMP => 5-(5-Phospho-D-ribosylaminoformimino)-1-(5-phosphoribosyl)-imidazole-4-carboxamide. Phosphoribosyl-AMP + H2O <=> 5-(5-Phospho-D-ribosylaminoformimino)-1-(5-phosphoribosyl)-imidazole-4-carboxamide (R04037, EC 3.5.4.19). Catalysed by phosphoribosyl-AMP cyclohydrolase: hisI (SM2011_c01004).
Step 4: 5-(5-Phospho-D-ribosylaminoformimino)-1-(5-phosphoribosyl)-imidazole-4-carboxamide <=> N-(5'-Phospho-D-1'-ribulosylformimino)-5-amino-1-(5''-phospho-D-ribosyl)-4-imidazolecarboxamide (R04640, EC 5.3.1.16). Catalysed by phosphoribosylformimino-5-aminoimidazole carboxamide ribotide isomerase: hisA (SM2011_c02570).
Step 5: N-(5'-Phospho-D-1'-ribulosylformimino)-5-amino-1-(5''-phospho-D-ribosyl)-4-imidazolecarboxamide => D-erythro-1-(Imidazol-4-yl)glycerol 3-phosphate. N-(5'-Phospho-D-1'-ribulosylformimino)-5-amino-1-(5''-phospho-D-ribosyl)-4-imidazolecarboxamide + L-Glutamine <=> D-erythro-1-(Imidazol-4-yl)glycerol 3-phosphate + 1-(5'-Phosphoribosyl)-5-amino-4-imidazolecarboxamide + L-Glutamate (R04558, EC 4.3.2.10). Catalysed by imidazole glycerol-phosphate synthase subunit HisF: hisF (SM2011_c02569); imidazole glycerol-phosphate synthase subunit HisH: hisH (SM2011_c02572).
Step 6: D-erythro-1-(Imidazol-4-yl)glycerol 3-phosphate => 3-(Imidazol-4-yl)-2-oxopropyl phosphate. D-erythro-1-(Imidazol-4-yl)glycerol 3-phosphate <=> 3-(Imidazol-4-yl)-2-oxopropyl phosphate + H2O (R03457, EC 4.2.1.19). Catalysed by imidazoleglycerol-phosphate dehydratase: hisB (SM2011_c02574).
Step 7: 3-(Imidazol-4-yl)-2-oxopropyl phosphate <=> L-Histidinol phosphate. L-Histidinol phosphate + 2-Oxoglutarate <=> 3-(Imidazol-4-yl)-2-oxopropyl phosphate + L-Glutamate (R03243, EC 2.6.1.9). Catalysed by histidinol-phosphate aminotransferase: hisC4 (SM2011_c02393), hisC2 (SM2011_c03885), hisC3 (SM2011_a0387), hisC1 (SM2011_c00710).
Step 8: L-Histidinol phosphate => L-Histidinol. L-Histidinol phosphate + H2O <=> L-Histidinol + Orthophosphate (R03013, EC 3.1.3.15). Catalysed by histidinol-phosphatase: SM2011_a0483, SM2011_c04042.
Step 9: L-Histidinol => L-Histidinal. L-Histidinol + NAD+ <=> L-Histidinal + NADH + H+ (R03012, EC 1.1.1.23). Catalysed by histidinol dehydrogenase: hisD1 (SM2011_c02307), hisD2 (SM2011_a0398).
Step 10: L-Histidinal => L-Histidine. L-Histidinal + H2O + NAD+ <=> L-Histidine + NADH + H+ (R01163, EC 1.1.1.23). Catalysed by histidinol dehydrogenase: hisD1, hisD2.

Histidine degradation, histidine => N-formiminoglutamate => glutamate (module M00045, complete in this genome)
Step 1: L-Histidine => Urocanate. L-Histidine <=> Urocanate + Ammonia (R01168, EC 4.3.1.3). Catalysed by histidine ammonia-lyase: hutH1 (SM2011_b21165), SM2011_a0306, hutH2 (SM2011_c00669).
Step 2: Urocanate => 4-Imidazolone-5-propanoate. 4-Imidazolone-5-propanoate <=> Urocanate + H2O (R02914, EC 4.2.1.49). Catalysed by urocanate hydratase: hutU (SM2011_b21163).
Step 3: 4-Imidazolone-5-propanoate => N-Formimino-L-glutamate. 4-Imidazolone-5-propanoate + H2O <=> N-Formimino-L-glutamate (R02288, EC 3.5.2.7). Catalysed by imidazolonepropionase: hutI (SM2011_b21166).
Step 4: N-Formimino-L-glutamate => N-Formyl-L-glutamate. N-Formimino-L-glutamate + H2O <=> N-Formyl-L-glutamate + Ammonia (R02286, EC 3.5.3.13). Catalysed by formimidoylglutamate deiminase: SM2011_c00673.
Step 5: N-Formyl-L-glutamate => L-Glutamate. N-Formyl-L-glutamate + H2O <=> Formate + L-Glutamate (R00525, EC 3.5.1.68). Catalysed by N-formylglutamate deformylase: hutG (SM2011_b21164).

Further reactions
Imidazole-4-acetaldehyde => Imidazole-4-acetate. Imidazole-4-acetaldehyde + NAD+ + H2O <=> Imidazole-4-acetate + NADH + H+ (R04065, EC 1.2.1.3). Catalysed by aldehyde dehydrogenase (NAD+): SM2011_b21301, puuC (SM2011_c01971), SM2011_a1844.

Modules complete in this genome
Histidine biosynthesis, PRPP => histidine (M00026)
Histidine degradation, histidine => N-formiminoglutamate => glutamate (M00045)
